One subsystem of Geobacter metallireducens GS-15 SEED model (ModelSEED/ProjectNotebooks), a genome-scale metabolic model of Geobacter metallireducens: 9 reactions and 11 genes.

1. (S)-3-Hydroxy-3-methylglutaryl-CoA hydro-lyase, EC 4.2.1.18
   HMG-CoA <=> H2O + 3-Methylglutaconyl-CoA  (cytosol)
   Genes: peg.3267

2. 3-Methylcrotonoyl-CoA:carbon-dioxide ligase (ADP-forming), EC 6.4.1.4
   ATP + H2CO3 + Dimethylacryloyl-CoA <=> ADP + Phosphate + H+ + 3-Methylglutaconyl-CoA  (cytosol)
   Genes: peg.3266 and peg.3268

3. L-Leucine:2-oxoglutarate aminotransferase, EC 2.6.1.6
   2-Oxoglutarate + L-Leucine <=> L-Glutamate + 4MOP  (cytosol)
   Genes: peg.3023

4. rxn07432, EC 1.2.4.4
   TPP + H+ + 4MOP => CO2 + 3-Methyl-1-hydroxybutyl-TPP  (cytosol)
   Genes: peg.2674 and peg.2675

5. rxn07433, EC 1.2.4.4
   Lipoamide + 3-Methyl-1-hydroxybutyl-TPP <=> TPP + S-(3-Methylbutanoyl)-dihydrolipoamide-E  (cytosol)
   Genes: peg.2674 and peg.2675

6. 3-methylbutanoyl-CoA:enzyme N6-(dihydrolipoyl)lysine, EC 2.3.1.168
   Dihydrolipoamide + Isovaleryl-CoA <=> CoA + S-(3-Methylbutanoyl)-dihydrolipoamide-E  (cytosol)
   Genes: peg.2676

7. (S)-3-Hydroxy-3-methylglutaryl-CoA acetoacetate-lyase, EC 4.1.3.4
   HMG-CoA <=> Acetyl-CoA + Acetoacetate  (cytosol)
   Genes: peg.3269

8. Succinyl-CoA:3-oxo-acid CoA-transferase, EC 2.8.3.5
   Succinyl-CoA + Acetoacetate <=> Succinate + Acetoacetyl-CoA  (cytosol)
   Genes: peg.3272 and peg.3273

9. 3-Methylbutanoyl-CoA:(acceptor) 2,3-oxidoreductase, EC 1.3.99.3
   FAD + Isovaleryl-CoA <=> FADH2 + Dimethylacryloyl-CoA  (cytosol)
   Genes: peg.3265

Subsystem: Leucine Degradation and HMG-CoA Metabolism